Organism: Saccharomyces cerevisiae
Category: Metabolite Pathway / Metabolic

Summary:
The biosynthesis of cardiolipin (CL) begins in the endoplasmic reticulum. Glycerone phosphate interacts with an NADPH resulting in the release of NADP and glycerol 3-phosphate. Glycerol 3-phosphate reacts with glycerol-3-phosphate O-acyltransferase resulting in the release of 1-acyl-sn-glycerol 3-phosphate (lysophosphatidic acid or LysoPA). The resulting compound reacts with an acyl-CoA via lysophosphatidate acyltransferase, resulting in the release of a phosphatidic acid (PA or 1,2-diacyl-sn-glycerol 3-phosphate). Phosphatidic acid is transported to the mitochondrial outer membrane. Once in, it gets transported into the mitochondrial inner membrane. The phosphatidic acid reacts with cytidine triphosphate through a phosphatidate cytidyltransferase resulting in the release of a CDP-diacylglycerol (CDP-DG). The resulting compound reacts with a glycerol 3-phosphate through a CDP-diacylglycerol-glycerol-3-phosphate 3-phosphatidyltransferase resulting in the release of cytidine monophosphate and phosphatidylglycerophosphate (PGP). PGP reacts with phosphatidylglycerophosphatase GEP4 resulting in the release of phosphatidylglycerol (PG). PG reacts with a CDP-DG through a cardiolipin synthase resulting in the release of CL and cytidine monophosphate. Cardiolipin remodelling begins with the removal of an acyl chain to form 1-monolysocardiolipin (1-MLCL) via the lipase Cld1p. This is followed by the enzyme Taz1p transferring an acyl chain from a phospholipid (e.g. phosphatidylcholine) to reform cardiolipin.

Reactions:
1. Hydrogen Ion + Glycerone phosphate + NADPH => NADP + Glycerol 3-phosphate
2. (2E)-Hexadecenoyl-CoA + Glycerol 3-phosphate => Coenzyme A + 1-palmitoylglycerol 3-phosphate; enzyme: Glycerol-3-phosphate O-acyltransferase (GPT2, SCT1)
3. Palmityl-CoA + 1-palmitoylglycerol 3-phosphate => Coenzyme A + PA(14:0/15:1(11Z)); enzyme: oleoyl-CoA: lysophosphatidate acyltransferase (LOA1, ALE1, TGL4, SLC1, TGL5)
4. Transport: PA(14:0/15:1(11Z)) [Mitochondrial Outer Membrane] => PA(14:0/15:1(11Z)) [Inner Membrane]; transporter: Ups1/Mdm35p heterodimer (UPS1, MDM35)
5. Transport: PA(14:0/15:1(11Z)) [Endoplasmic Reticulum] => PA(14:0/15:1(11Z)) [Mitochondrial Outer Membrane]; transporter: ERMES COMPLEX (MMM1, MDM12, MDM10, MDM34)
6. Cytidine triphosphate + PA(14:0/15:1(11Z)) + Hydrogen Ion => CDP-DG(14:0/15:1(11Z)) + Pyrophosphate; enzyme: Phosphatidate cytidylyltransferase (CDS1, TAM41); EC 2.7.7.41
7. CDP-DG(14:0/15:1(11Z)) + Glycerol 3-phosphate => Cytidine monophosphate + PGP(16:0/16:0) + Hydrogen Ion; enzyme: CDP-diacylglycerol--glycerol-3-phosphate 3-phosphatidyltransferase (PGS1); EC 2.7.8.5
8. Water + PGP(16:0/16:0) => PG(16:0/16:0) + Phosphate; enzyme: Phosphatidylglycerophosphatase GEP4, mitochondrial (GEP4); EC 3.1.3.27
9. PG(16:0/16:0) + CDP-DG(16:1(9Z)/27:1(9Z)) => Cytidine monophosphate + CL(14:0/15:1(11Z)/16:1(9Z)/27:1(9Z)) + Hydrogen Ion; enzyme: Cardiolipin synthase (CMP-forming) (CRD1); EC 2.7.8.41
10. CL(14:0/15:1(11Z)/16:1(9Z)/27:1(9Z)) => CL(14:0/15:1(11Z)/16:1(9Z)/27:1(9Z)) (the change is not specified)
11. CL(14:0/15:1(11Z)/16:1(9Z)/27:1(9Z)) => 1-MLCL(0:0/16:0/16:0/16:0); enzyme: lipase Cldp1 (CENPK1137D_3078)
12. 1-MLCL(0:0/16:0/16:0/16:0) => 2-MLCL(16:0/16:0/16:0/0:0)
13. 2-MLCL(16:0/16:0/16:0/0:0) => 2-MLCL(16:0/16:0/16:0/0:0) (the change is not specified)
14. 2-MLCL(16:0/16:0/16:0/0:0) => CL(14:0/15:1(11Z)/16:1(9Z)/27:1(9Z)); enzyme: transacylase Taz1p (CENPK1137D_1833)

Proteins:
Glycerol-3-phosphate O-acyltransferase 2 (GPT2, P36148); Glycerol-3-phosphate O-acyltransferase 1 (SCT1, P32784); acyl-CoA:lyso-phospholipid acyltransferase (ALE1, Q08548); Probable 1-acyl-sn-glycerol-3-phosphate acyltransferase (SLC1, P33333); Lipase 4 (TGL4, P36165); Lysophosphatidic acid:oleoyl-CoA acyltransferase 1 (LOA1, Q06508); Lipase 5 (TGL5, Q12043); CDP-diacylglycerol--glycerol-3-phosphate 3-phosphatidyltransferase (PGS1, P25578); Phosphatidate cytidylyltransferase, mitochondrial (TAM41, P53230); Phosphatidylglycerophosphatase GEP4, mitochondrial (GEP4, P38812); Protein UPS1, mitochondrial (UPS1, Q05776); Mitochondrial distribution and morphology protein 34 (MDM34, P53083); Phosphatidate cytidylyltransferase (CDS1, P38221); Mitochondrial distribution and morphology protein 35 (MDM35, O60200); Maintenance of mitochondrial morphology protein 1 (MMM1, P41800); Mitochondrial distribution and morphology protein 10 (MDM10, P18409); Mitochondrial distribution and morphology protein 12 (MDM12, Q92328); Cardiolipin synthase (CMP-forming) (CRD1, Q07560); lipase Cldp1 (CENPK1137D_3078, N1P9W4); transacylase Taz1p (CENPK1137D_1833, N1NWI7)

Metabolites:
(2E)-Hexadecenoyl-CoA; 1-MLCL(0:0/16:0/16:0/16:0); 1-palmitoylglycerol 3-phosphate; 2-MLCL(16:0/16:0/16:0/0:0); CDP-DG(14:0/15:1(11Z)); CDP-DG(16:1(9Z)/27:1(9Z)); CL(14:0/15:1(11Z)/16:1(9Z)/27:1(9Z)); Coenzyme A; Cytidine monophosphate; Cytidine triphosphate; Glycerol 3-phosphate; Glycerone phosphate; Hydrogen Ion; NADP; NADPH; PA(14:0/15:1(11Z)); PG(16:0/16:0); PGP(16:0/16:0); Palmityl-CoA; Phosphate; Pyrophosphate; Water

References:
PMID 8196651, PMID 7961476, PMID 15210723, PMID 7476212, PMID 8789261, PMID 9169874, PMID 11544256, PMID 8196765, PMID 24374639, PMID 7608137, PMID 1332308, PMID 8972579, PMID 8203164

Pathway: Cardiolipin Biosynthesis CL(14:0/15:1(11Z)/16:1(9Z)/27:1(9Z)) (SMP0007988, PW008846)